Pathway: Glyoxylate and dicarboxylate metabolism - Pseudomonas sp. HN11
KEGG pathway pshn00630
Organism: Pseudomonas sp. HN11 (Prokaryotes > Bacteria > other Gammaproteobacteria > Pseudomonas)
Genes are placed on KEGG's reference pathway by orthology. The organism may not use every step.
Only part of this genome's gene assignments is listed here.
Class: Metabolism > Carbohydrate metabolism

Glyoxylate cycle (module M00012, partly present):
Step 1: Acetyl-CoA + Oxaloacetate <=> Citrate. Citrate + CoA <=> Acetyl-CoA + H2O + Oxaloacetate (R00351, EC 2.3.3.5). Catalysed by 2-methylcitrate synthase: prpC (LVW35_21465).
Step 2: Citrate <=> cis-Aconitate. Citrate <=> cis-Aconitate + H2O (R01325, EC 4.2.1.3). Catalysed by aconitate hydratase 2 / 2-methylisocitrate dehydratase: acnB (LVW35_13195).
Step 3: cis-Aconitate <=> Isocitrate. Isocitrate <=> cis-Aconitate + H2O (R01900, EC 4.2.1.3). Catalysed by aconitate hydratase 2 / 2-methylisocitrate dehydratase: acnB.
Step 4: Isocitrate => Glyoxylate. Isocitrate <=> Succinate + Glyoxylate (R00479, EC 4.1.3.1). Catalysed by isocitrate/methylisocitrate lyase: aceA (LVW35_16740).
Step 5: Acetyl-CoA + Glyoxylate => (S)-Malate. Reaction R00472 or R00473 then R10612.
Step 6: (S)-Malate <=> Oxaloacetate. Reaction R00342.

Further reactions:
- Hydrogen peroxide => Oxygen. 2 Hydrogen peroxide <=> Oxygen + 2 H2O (R00009, EC 1.11.1.6). Catalysed by catalase: katB (LVW35_24740).
- Glycine => Ammonia. Glycine + Tetrahydrofolate + NAD+ <=> 5,10-Methylenetetrahydrofolate + Ammonia + CO2 + NADH + H+ (R01221, EC 1.4.1.27). Catalysed by dihydrolipoyl dehydrogenase: lpdA (LVW35_08745), lpdA (LVW35_17830); glycine cleavage system T protein (aminomethyltransferase): gcvT (LVW35_22810), gcvT (LVW35_27475).
- Glycolaldehyde <=> Glycolate. Glycolaldehyde + NAD+ + H2O <=> Glycolate + NADH + H+ (R01333, EC 1.2.1.21). Catalysed by lactaldehyde dehydrogenase / glycolaldehyde dehydrogenase: aldA (LVW35_15795).
- N-Formylderivatives => Formate. N-Formyl-L-glutamate + H2O <=> Formate + L-Glutamate (R00525, EC 3.5.1.68). Catalysed by N-formylglutamate deformylase: hutG (LVW35_01770).
- N-Formylderivatives => Formate. 10-Formyltetrahydrofolate + H2O <=> Formate + Tetrahydrofolate (R00944, EC 3.5.1.10). Catalysed by formyltetrahydrofolate deformylase: purU (LVW35_23005), purU (LVW35_26330).
